One subsystem of iHsaEC21_clean (MSBIDynamics/HMPV-Host-VBOF), a genome-scale metabolic model of an organism or community that the file does not name: 5 reactions and 11 genes.
The model file names no subsystems; reactions are grouped by the subsystem or pathway that their identifiers have in BiGG, VMH, KEGG or MetaCyc, so a group may be only a fragment of its pathway.

- 2 a ferricytochrome b5 + NADH <=> 2 a ferrocytochrome b5 + NAD+ + H+ in the CCO-CYTOSOL. CYTOCHROME-B5-REDUCTASE-RXN (EC 1.6.2.2), encoded by CYB5RL or CYB5R3 or CYB5R4 or CYB5R2 or CYB5R1.
- N,N'-diacetylchitobiose + H2O <=> 2 N-Acetyl-D-glucosamine in the compartment l. RXN-12625 (EC 3.2.1.52), encoded by HEXDC or HEXA or HEXB.
- N-acetyl-beta-neuraminate 9-phosphate + H2O <=> N-acetyl-beta-neuraminate + Phosphate in the CCO-CYTOSOL. RXN-9989 (EC 3.1.3.29), encoded by NANP.
- N-acetyl-beta-neuraminate + CTP <=> CMP-N-acetyl-beta-neuraminate + Diphosphate in the CCO-CYTOSOL. RXN-9990 (EC 2.7.7.43), encoded by CMAS.
- N-acetyl-D-mannosamine + H2O + Phosphoenolpyruvate <=> N-acetyl-beta-neuraminate + Phosphate in the CCO-CYTOSOL. N-ACETYLNEURAMINATE-SYNTHASE-RXN (EC 2.5.1.56), encoded by NANS.

Subsystem: Amino sugar and nucleotide sugar metabolism